A KEGG organism pathway
Organism: Amycolatopsis sp. BJA-103 (Prokaryotes > Bacteria > Actinomycetota > Amycolatopsis)
Projected from a reference pathway through KEGG orthologs, so not all of it need apply to this organism.

## Reactions
- N-Acylsphingosine => Sphingosine. N-Acylsphingosine + H2O <=> Fatty acid + Sphingosine (R01494, EC 3.5.1.23). Catalysed by neutral ceramidase: BKN51_10950.
- Sphingosine 1-phosphate => Ethanolamine phosphate. Sphingosine 1-phosphate <=> Ethanolamine phosphate + Hexadecenal (R06516, EC 4.1.2.27). Catalysed by sphinganine-1-phosphate aldolase: BKN51_10965.
- Dihydroceramide => Sphinganine. Dihydroceramide + H2O <=> Fatty acid + Sphinganine (R06518, EC 3.5.1.23). Catalysed by neutral ceramidase: BKN51_10950.
- Sphinganine 1-phosphate => Ethanolamine phosphate. Sphinganine 1-phosphate <=> Ethanolamine phosphate + Hexadecanal (R02464, EC 4.1.2.27). Catalysed by sphinganine-1-phosphate aldolase: BKN51_10965.
- Phytoceramide => Phytosphingosine. Phytoceramide + H2O <=> Fatty acid + Phytosphingosine (R06528, EC 3.5.1.23). Catalysed by neutral ceramidase: BKN51_10950.
- Digalactosylceramide => Galactosylceramide. Digalactosylceramide + H2O <=> Galactosylceramide + D-Galactose (R04019, EC 3.2.1.22). Catalysed by alpha-galactosidase: BKN51_10825, BKN51_08560, BKN51_26690.
- Lactosylceramide => Glucosylceramide. Lactosylceramide + H2O <=> Glucosylceramide + D-Galactose (R03355, EC 3.2.1.23). Catalysed by beta-galactosidase: BKN51_10300.
- Gangliotriaosylceramide-II3 sulfate => Lactosylceramide sulfate. Gangliotriaosylceramide-II3 sulfate + H2O <=> Lactosylceramide sulfate + N-Acetyl-D-galactosamine (R12963, EC 3.2.1.52). Catalysed by hexosaminidase: BKN51_17870, BKN51_02295, BKN51_28525.
- GM4 => Galactosylceramide. Galactosylceramide + N-Acetylneuraminate <=> GM4 + H2O (R04018, EC 3.2.1.18). Catalysed by sialidase-1: BKN51_07485.
- Globoside => alpha-D-Galactosyl-(1->4)-beta-D-galactosyl-(1->4)-beta-D-glucosyl-(1<->1)-ceramide. alpha-D-Galactosyl-(1->4)-beta-D-galactosyl-(1->4)-beta-D-glucosyl-(1<->1)-ceramide + N-Acetyl-D-galactosamine <=> Globoside + H2O (R04184, EC 3.2.1.52). Catalysed by hexosaminidase: BKN51_17870, BKN51_02295, BKN51_28525.
- alpha-D-Galactosyl-(1->4)-beta-D-galactosyl-(1->4)-beta-D-glucosyl-(1<->1)-ceramide => Lactosylceramide. alpha-D-Galactosyl-(1->4)-beta-D-galactosyl-(1->4)-beta-D-glucosyl-(1<->1)-ceramide + H2O <=> D-Galactose + Lactosylceramide (R03618, EC 3.2.1.22). Catalysed by alpha-galactosidase: BKN51_10825, BKN51_08560, BKN51_26690.
- N-Acetyl-D-galactosaminyl-(N-acetylneuraminyl)-D-galactosyl-D-glucosylceramide => GM3. N-Acetyl-D-galactosaminyl-(N-acetylneuraminyl)-D-galactosyl-D-glucosylceramide + H2O <=> GM3 + N-Acetyl-D-galactosamine (R04586, EC 3.2.1.52). Catalysed by hexosaminidase: BKN51_17870, BKN51_02295, BKN51_28525.
- GM3 => Lactosylceramide. Lactosylceramide + N-Acetylneuraminate <=> GM3 + H2O (R03491, EC 3.2.1.18). Catalysed by sialidase-1: BKN51_07485.
- GA2 => Lactosylceramide. GA2 + H2O <=> Lactosylceramide + N-Acetyl-D-galactosamine (R03492, EC 3.2.1.52). Catalysed by hexosaminidase: BKN51_17870, BKN51_02295, BKN51_28525.

Name of this pathway: Sphingolipid metabolism - Amycolatopsis sp. BJA-103
KEGG pathway amyb00600
Class: Metabolism > Lipid metabolism
